Amino sugar and nucleotide sugar metabolism in Anaerococcus prevotii DSM 20548
Subsystem of KBase model GCF_000024105.1, a genome-scale metabolic model of Anaerococcus prevotii DSM 20548. It holds 9 reactions and 7 genes.
The model file names no subsystems; reactions are grouped by the subsystem or pathway that their identifiers have in BiGG, VMH, KEGG or MetaCyc, so a group may be only a fragment of its pathway.

- H2O + N-Acetyl-D-glucosamine 6-phosphate ⇌ Acetate + D-Glucosamine phosphate in the cytosol. N-Acetyl-D-glucosamine-6-phosphate amidohydrolase (EC 3.5.1.25), encoded by APRE_RS00405. KEGG R02059.
- H2O + D-Glucosamine phosphate → NH3 + D-fructose-6-phosphate in the cytosol. D-glucosamine-6-phosphate aminohydrolase (ketol isomerizing) (EC 3.5.99.6), encoded by APRE_RS08475. KEGG R00765.
- D-Glucosamine1-phosphate ⇌ D-Glucosamine phosphate in the cytosol. D-Glucosamine 1-phosphate 1,6-phosphomutase (EC 5.4.2.10), encoded by APRE_RS05870. KEGG R02060.
- NADP + UDP-MurNAc ⇌ NADPH + H+ + UDP-N-acetylglucosamine enolpyruvate in the cytosol. UDP-N-acetylmuramate:NADP+ oxidoreductase (EC 1.1.1.158, 1.3.1.98), encoded by APRE_RS03500. KEGG R03192.
- UDP-N-acetylglucosamine + Phosphoenolpyruvate ⇌ Phosphate + UDP-N-acetylglucosamine enolpyruvate in the cytosol. Phosphoenolpyruvate:UDP-N-acetyl-D-glucosamine 1-carboxyvinyl-transferase (EC 2.5.1.7), encoded by APRE_RS03915. KEGG R00660.
- Acetyl-CoA + D-Glucosamine1-phosphate → CoA + H+ + N-Acetyl-D-glucosamine1-phosphate in the cytosol. Acetyl-CoA:D-glucosamine-1-phosphate N-acetyltransferase (EC 2.3.1.157), encoded by APRE_RS04955. KEGG R05332.
- UTP + N-Acetyl-D-glucosamine1-phosphate ⇌ PPi + UDP-N-acetylglucosamine in the cytosol. UTP:N-acetyl-alpha-D-glucosamine-1-phosphate uridylyltransferase (EC 2.7.7.23), encoded by APRE_RS04955. KEGG R00416.
- UDP-N-acetylglucosamine ⇌ UDP-N-acetyl-D-galactosamine in the cytosol. UDP-N-acetyl-D-glucosamine 4-epimerase (EC 5.1.3.2, 5.1.3.7), encoded by APRE_RS08560. KEGG R00418.
- UDP-N-acetylglucosamine → UDP-N-acetyl-D-mannosamine in the cytosol. UDP-N-acetyl-D-glucosamine 2-epimerase (EC 5.1.3.14), no gene assigned. KEGG R00420.

Genes: APRE_RS08560, APRE_RS00405, APRE_RS08475, APRE_RS03500, APRE_RS03915, APRE_RS04955, APRE_RS05870